One subsystem of AGORA2 Staphylococcus aureus subsp aureus CIG1150, a genome-scale metabolic model of Staphylococcus aureus subsp aureus CIG1150, version 2.01: 160 reactions and 22 genes (part 1 of 2).

- 14-methyl-hexa-decanoyl-ACP + Coenzyme A ⇌ acyl carrier protein + fa12coa,Anteiso-C17:0 CoA Anteisoheptadecanoyl-CoA in the cytosol. 14-methyl-hexa-decanoyl-ACP[acyl-carrier-protein] transferase (EC 2.3.1.180), encoded by DH49_RS12865. MetaNetX MNXR53361.
- 2-methylbutanoyl-CoA(4-) + acyl carrier protein ⇌ 2-methylbutanoyl-ACP,2-methylbutyryl-ACP + Coenzyme A in the cytosol. 2-methylbutanoyl-CoA[acyl-carrier-protein] transferase (EC 2.3.1.180), encoded by DH49_RS12865. MetaNetX MNXR53357.
- 12-methyl-tetra-decanoyl-ACP + Coenzyme A ⇌ acyl carrier protein + fa4coa,Anteiso-C15:0 CoA Anteisopentadecanoyl-CoA in the cytosol. 12-methyl-tetra-decanoyl-ACP[acyl-carrier-protein] transferase (EC 2.3.1.180), encoded by DH49_RS12865. MetaNetX MNXR53360.
- acyl carrier protein + isobutyryl-CoA(4-) ⇌ 2-methylpropionyl-ACP,isobutyryl-ACP + Coenzyme A in the cytosol. 2-methylpropionyl-CoA[acyl-carrier-protein] transferase (EC 2.3.1.180), encoded by DH49_RS12865. MetaNetX MNXR53359.
- 14-methyl-pentadecanoyl-ACP + Coenzyme A ⇌ acyl carrier protein + fa6coa,Iso-C16:0 CoA Isohexadecanoyl-CoA in the cytosol. 14-methyl-pentadecanoyl-ACP[acyl-carrier-protein] transferase (EC 2.3.1.180), encoded by DH49_RS12865. MetaNetX MNXR53365.
- 15-methyl-hexa-decanoyl-ACP + Coenzyme A ⇌ acyl carrier protein + fa11coa, Iso-C17:0 CoA Isoheptadecanoyl-CoA in the cytosol. 15-methyl-hexa-decanoyl-ACP[acyl-carrier-protein] transferase (EC 2.3.1.180), encoded by DH49_RS12865. MetaNetX MNXR53363.
- 13-methyl-tetra-decanoyl-ACP + Coenzyme A ⇌ acyl carrier protein + fa3coa,Iso-C15:0 CoA Isopentadecanoyl-CoA in the cytosol. 13-methyl-tetra-decanoyl-ACP[acyl-carrier-protein] transferase (EC 2.3.1.180), encoded by DH49_RS12865. MetaNetX MNXR53362.
- 12-methyl-tridecanoyl-ACP + Coenzyme A ⇌ acyl carrier protein + fa1coa,Iso-C14:0 CoA Isotetradecanoyl-CoA in the cytosol. 12-methyl-tridecanoyl-ACP[acyl-carrier-protein] transferase (EC 2.3.1.180), encoded by DH49_RS12865. MetaNetX MNXR53364.
- acyl carrier protein + Isovaleryl-CoA ⇌ 3-methylbutanoyl-ACP,isovaleryl-ACP + Coenzyme A in the cytosol. 3-methylbutanoyl-CoA[acyl-carrier-protein] transferase (EC 2.3.1.180), encoded by DH49_RS12865. MetaNetX MNXR53358.
- Coenzyme A + Palmitoyl-ACP (n-C16:0ACP) ⇌ acyl carrier protein + Palmitoyl-CoA (n-C16:0CoA) in the cytosol. hexadecanoyl-ACP[acyl-carrier-protein] transferase (EC 2.3.1.180), encoded by DH49_RS12865. MetaNetX MNXR78083.
- Coenzyme A + Octadecanoyl-ACP (n-C18:0ACP) ⇌ acyl carrier protein + Stearoyl-CoA (n-C18:0CoA) in the cytosol. stearyl-ACP[acyl-carrier-protein] transferase (EC 2.3.1.180), encoded by DH49_RS12865. MetaNetX MNXR53368.
- Coenzyme A + Myristoyl-ACP (n-C14:0ACP) ⇌ acyl carrier protein + Tetradecanoyl-CoA (n-C14:0CoA) in the cytosol. tetradecanoyl-ACP[acyl-carrier-protein] transferase (EC 2.3.1.180), encoded by DH49_RS12865. MetaNetX MNXR53366.
- 1-tetradecanoyl-sn-glycerol 3-phosphate + Tetradecanoyl-CoA (n-C14:0CoA) → Coenzyme A + 1,2-ditetradecanoyl-sn-glycerol 3-phosphate in the cytosol. myristoyl-1-acylglycerol-3-phosphate O-acyltransferase (EC 2.3.1.51), encoded by DH49_RS15250. MetaNetX MNXR94333.
- CTP + proton + 1,2-ditetradecanoyl-sn-glycerol 3-phosphate → CDP-1,2-ditetradecanoylglycerol + Diphosphate in the cytosol. CDP-diacylglycerol synthetase (n-C14:0) (EC 2.7.7.41), encoded by DH49_RS13025. MetaNetX MNXR82152.
- CDP-1,2-ditetradecanoylglycerol + Glycerol 3-phosphate → CMP + proton + Phosphatidylglycerophosphate (ditetradecanoyl, n-C14:0) in the cytosol. Phosphatidylglycerol synthase (n-C14:0) (EC 2.7.8.5), encoded by DH49_RS13135. MetaNetX MNXR69693.
- 1-octadecanoyl-sn-glycerol 3-phosphate + Stearoyl-CoA (n-C18:0CoA) → Coenzyme A + 1,2-dioctadecanoyl-sn-glycerol 3-phosphate in the cytosol. stearoyl-1-acylglycerol-3-phosphate O-acyltransferase (EC 2.3.1.51), encoded by DH49_RS15250. MetaNetX MNXR94334.
- CTP + proton + 1,2-dioctadecanoyl-sn-glycerol 3-phosphate → CDP-1,2-dioctadecanoylglycerol + Diphosphate in the cytosol. CDP-diacylglycerol synthetase (n-C18:0) (EC 2.7.7.41), encoded by DH49_RS13025. MetaNetX MNXR82154.
- CDP-1,2-dioctadecanoylglycerol + Glycerol 3-phosphate → CMP + proton + Phosphatidylglycerophosphate (dioctadecanoyl, n-C18:0) in the cytosol. Phosphatidylglycerol synthase (n-C18:0) (EC 2.7.8.5), encoded by DH49_RS13135. MetaNetX MNXR69698.
- Water + Phosphatidylglycerophosphate (dioctadecanoyl, n-C18:0) → Phosphatidylglycerol (dioctadecanoyl, n-C18:0) + hydrogenphosphate in the cytosol. phosphatidylglycerol phosphate phosphatase (n-C18:0) (EC 3.1.3.27), no gene assigned. MetaNetX MNXR69686.
- 2 Phosphatidylglycerol (dioctadecanoyl, n-C18:0) ⇌ cardiolipin (tetraoctadecanoyl, n-C18:0) + Glycerol in the cytosol. stearoyl-cardiolipin synthase (EC 2.7.8.-), encoded by DH49_RS13315 or DH49_RS15895. MetaNetX MNXR80555.
- 2 Phosphatidylglycerol (ditetradecanoyl, n-C14:0) ⇌ cardiolipin (tetratetradecanoyl, n-C14:0) + Glycerol in the cytosol. myristoyl-cardiolipin synthase (EC 2.7.8.-), encoded by DH49_RS15895 or DH49_RS13315. MetaNetX MNXR94338.
- 2 Phosphatidylglycerol (dihexadecanoyl, n-C16:0) ⇌ cardiolipin (tetrahexadecanoyl, n-C16:0) + Glycerol in the cytosol. palmitoyl-cardiolipin synthase (EC 2.7.8.-), encoded by DH49_RS13315 or DH49_RS15895. MetaNetX MNXR80553.
- 2 Phosphatidylglycerol (12-methyl-tetradecanoyl, anteiso-C15) ⇌ cardiolipin (12-methyl-tetradecanoyl, anteiso-C15) + Glycerol in the cytosol. anteisopentadecanoyl-cardiolipin synthase (EC 2.7.8.-), encoded by DH49_RS15895 or DH49_RS13315. MetaNetX MNXR80560.
- 2 Phosphatidylglycerol (14-methyl-hexadecanoyl, anteiso-C17) ⇌ cardiolipin (14-methyl-hexadecanoyl, anteiso-C17) + Glycerol in the cytosol. anteisoheptadecanoyl-cardiolipin synthase (EC 2.7.8.-), encoded by DH49_RS15895 or DH49_RS13315. MetaNetX MNXR80557.
- 2 Phosphatidylglycerol (12-methyltridecanoyl, iso-C14) ⇌ cardiolipin (12-methyl-tridecanoyl, iso-C14) + Glycerol in the cytosol. isotetradecanoyl-cardiolipin synthase (EC 2.7.8.-), encoded by DH49_RS13315 or DH49_RS15895. MetaNetX MNXR80558.
- 2 Phosphatidylglycerol (13-methyltetradecanoyl, iso-C15) ⇌ cardiolipin (13-methyl-tetradecanoyl, iso-C15) + Glycerol in the cytosol. isopentadecanoyl-cardiolipin synthase (EC 2.7.8.-), encoded by DH49_RS13315 or DH49_RS15895. MetaNetX MNXR80559.
- 2 Phosphatidylglycerol (14-methylpentadecanoyl, iso-C16) ⇌ cardiolipin (14-methyl-pentadecanoyl, iso-C16) + Glycerol in the cytosol. isohexadecanoyl-cardiolipin synthase (EC 2.7.8.-), encoded by DH49_RS13315 or DH49_RS15895. MetaNetX MNXR80561.
- 2 Phosphatidylglycerol (15-methyl-hexadecanoyl, iso-C17) ⇌ cardiolipin (15-methyl-hexadecanoyl, iso-C17) + Glycerol in the cytosol. isoheptadecanoyl-cardiolipin synthase (EC 2.7.8.-), encoded by DH49_RS15895 or DH49_RS13315. MetaNetX MNXR80556.
- ATP + Glycerol → ADP + Glycerol 3-phosphate + proton in the cytosol. Glycerol Kinase (EC 2.7.1.30), encoded by DH49_RS13215. Rhea 21647; KEGG R00847; MetaNetX MNXR100348.
- Dodecanoyl-ACP (n-C12:0ACP) + Glycerol 3-phosphate → 1-acyl-sn-glycerol 3-phosphate(2-) + acyl carrier protein in the cytosol. glycerol-3-phosphate acyltransferase (C12:0) (EC 2.3.1.15), encoded by DH49_RS12860 and DH49_RS13490. MetaNetX MNXR55513.
- 1-acyl-sn-glycerol 3-phosphate(2-) + Dodecanoyl-ACP (n-C12:0ACP) → acyl carrier protein + 1,2-didodecanoyl-sn-glycerol 3-phosphate in the cytosol. 1-tetradecanoyl-sn-glycerol 3-phosphate O-acyltransferase (n-C12:0) (EC 2.3.1.51), encoded by DH49_RS15250. MetaNetX MNXR68311.
- CTP + proton + 1,2-didodecanoyl-sn-glycerol 3-phosphate → CDP-1,2-didodecanoylglycerol + Diphosphate in the cytosol. CDP-diacylglycerol synthetase (n-C12:0) (EC 2.7.7.41), encoded by DH49_RS13025. MetaNetX MNXR68647.
- CDP-1,2-didodecanoylglycerol + Glycerol 3-phosphate → CMP + proton + Phosphatidylglycerophosphate (didodecanoyl, n-C12:0) in the cytosol. Phosphatidylglycerol synthase (n-C12:0) (EC 2.7.8.5), encoded by DH49_RS13135. MetaNetX MNXR69692.
- 1-acyl-sn-glycerol 3-phosphate(2-) + Water → laurate + Glycerol 3-phosphate + proton in the cytosol. Lysophospholipase L1 (2-acylglycerophosphotidate, n-C12:0) (EC 3.1.1.5), encoded by DH49_RS15425 or DH49_RS13225. MetaNetX MNXR3269.
- Glycerol 3-phosphate + Myristoyl-ACP (n-C14:0ACP) → 1-tetradecanoyl-sn-glycerol 3-phosphate + acyl carrier protein in the cytosol. glycerol-3-phosphate acyltransferase (C14:0) (EC 2.3.1.15), encoded by DH49_RS13490 and DH49_RS12860. MetaNetX MNXR69065.
- 1-tetradecanoyl-sn-glycerol 3-phosphate + Myristoyl-ACP (n-C14:0ACP) → acyl carrier protein + 1,2-ditetradecanoyl-sn-glycerol 3-phosphate in the cytosol. 1-tetradecanoyl-sn-glycerol 3-phosphate O-acyltransferase (n-C14:0) (EC 2.3.1.51), encoded by DH49_RS15250. MetaNetX MNXR81582.
- 1-tetradecanoyl-sn-glycerol 3-phosphate + Water → Glycerol 3-phosphate + proton + tetradecanoate (n-C14:0) in the cytosol. Lysophospholipase L1 (2-acylglycerophosphotidate, n-C14:0) (EC 3.1.1.5), encoded by DH49_RS13225 or DH49_RS15425. MetaNetX MNXR3270.
- Glycerol 3-phosphate + cis-tetradec-7-enoyl-[acyl-carrier protein] (n-C14:1) → 1-tetradec-7-enoyl-sn-glycerol 3-phosphate + acyl carrier protein in the cytosol. glycerol-3-phosphate acyltransferase (C14:1) (EC 2.3.1.15), encoded by DH49_RS12860 and DH49_RS13490. MetaNetX MNXR69066.
- 1-tetradec-7-enoyl-sn-glycerol 3-phosphate + cis-tetradec-7-enoyl-[acyl-carrier protein] (n-C14:1) → acyl carrier protein + 1,2-ditetradec-7-enoyl-sn-glycerol 3-phosphate in the cytosol. 1-tetradec-7-enoyl-sn-glycerol 3-phosphate O-acyltransferase (n-C14:1) (EC 2.3.1.51), encoded by DH49_RS15250. MetaNetX MNXR68313.
- CTP + proton + 1,2-ditetradec-7-enoyl-sn-glycerol 3-phosphate → CDP-1,2-ditetradec-7-enoylglycerol + Diphosphate in the cytosol. CDP-diacylglycerol synthetase (n-C14:1) (EC 2.7.7.41), encoded by DH49_RS13025. MetaNetX MNXR68649.
- CDP-1,2-ditetradec-7-enoylglycerol + Glycerol 3-phosphate → CMP + proton + Phosphatidylglycerophosphate (ditetradec-7-enoyl, n-C14:1) in the cytosol. Phosphatidylglycerol synthase (n-C14:1) (EC 2.7.8.5), encoded by DH49_RS13135. MetaNetX MNXR69694.
- 1-tetradec-7-enoyl-sn-glycerol 3-phosphate + Water → Glycerol 3-phosphate + proton + tetradecenoate (n-C14:1) in the cytosol. Lysophospholipase L1 (2-acylglycerophosphotidate, n-C14:1) (EC 3.1.1.5), encoded by DH49_RS13225 or DH49_RS15425. MetaNetX MNXR69333.
- Glycerol 3-phosphate + Palmitoyl-ACP (n-C16:0ACP) → 1-hexadecanoyl-sn-glycerol 3-phosphate + acyl carrier protein in the cytosol. glycerol-3-phosphate acyltransferase (C16:0) (EC 2.3.1.15), encoded by DH49_RS12860 and DH49_RS13490. MetaNetX MNXR69067.
- 1-hexadecanoyl-sn-glycerol 3-phosphate + Palmitoyl-CoA (n-C16:0CoA) → Coenzyme A + 1,2-dihexadecanoyl-sn-glycerol 3-phosphate in the cytosol. palmitoyl-1-acylglycerol-3-phosphate O-acyltransferase (EC 2.3.1.51), encoded by DH49_RS15250. MetaNetX MNXR94332.
- CTP + proton + 1,2-dihexadecanoyl-sn-glycerol 3-phosphate → CDP-1,2-dihexadecanoylglycerol + Diphosphate in the cytosol. CDP-diacylglycerol synthetase (n-C16:0) (EC 2.7.7.41), encoded by DH49_RS13025. MetaNetX MNXR82153.
- CDP-1,2-dihexadecanoylglycerol + Glycerol 3-phosphate → CMP + proton + Phosphatidylglycerophosphate (dihexadecanoyl, n-C16:0) in the cytosol. Phosphatidylglycerol synthase (n-C16:0) (EC 2.7.8.5), encoded by DH49_RS13135. MetaNetX MNXR69695.
- 1-hexadecanoyl-sn-glycerol 3-phosphate + Palmitoyl-ACP (n-C16:0ACP) → acyl carrier protein + 1,2-dihexadecanoyl-sn-glycerol 3-phosphate in the cytosol. 1-hexadecanoyl-sn-glycerol 3-phosphate O-acyltransferase (n-C16:0) (EC 2.3.1.51), encoded by DH49_RS15250. MetaNetX MNXR81583.
- 1-hexadecanoyl-sn-glycerol 3-phosphate + Water → Glycerol 3-phosphate + proton + Hexadecanoate (n-C16:0) in the cytosol. Lysophospholipase L1 (2-acylglycerophosphotidate, n-C16:0) (EC 3.1.1.5), encoded by DH49_RS13225 or DH49_RS15425. MetaNetX MNXR69334.
- Glycerol 3-phosphate + cis-hexadec-9-enoyl-[acyl-carrier protein] (n-C16:1) → 1-hexadec-9-enoyl-sn-glycerol 3-phosphate + acyl carrier protein in the cytosol. glycerol-3-phosphate acyltransferase (C16:1) (EC 2.3.1.15), encoded by DH49_RS13490 and DH49_RS12860. MetaNetX MNXR82925.
- 1-hexadec-9-enoyl-sn-glycerol 3-phosphate + cis-hexadec-9-enoyl-[acyl-carrier protein] (n-C16:1) → acyl carrier protein + 1,2-dihexadec-9-enoyl-sn-glycerol 3-phosphate in the cytosol. 1-hexadec-7-enoyl-sn-glycerol 3-phosphate O-acyltransferase (n-C16:1) (EC 2.3.1.51), encoded by DH49_RS15250. MetaNetX MNXR81585.
- CTP + proton + 1,2-dihexadec-9-enoyl-sn-glycerol 3-phosphate → CDP-1,2-dihexadec-9-enoylglycerol + Diphosphate in the cytosol. CDP-diacylglycerol synthetase (n-C16:1) (EC 2.7.7.41), encoded by DH49_RS13025. MetaNetX MNXR68652.
- CDP-1,2-dihexadec-9-enoylglycerol + Glycerol 3-phosphate → CMP + proton + Phosphatidylglycerophosphate (dihexadec-9-enoyl, n-C16:1) in the cytosol. Phosphatidylglycerol synthase (n-C16:1) (EC 2.7.8.5), encoded by DH49_RS13135. MetaNetX MNXR69697.
- 1-hexadec-9-enoyl-sn-glycerol 3-phosphate + Water → Glycerol 3-phosphate + proton + Hexadecenoate (n-C16:1) in the cytosol. Lysophospholipase L1 (2-acylglycerophosphotidate, n-C16:1) (EC 3.1.1.5), encoded by DH49_RS13225 or DH49_RS15425. MetaNetX MNXR80380.
- Glycerol 3-phosphate + Octadecanoyl-ACP (n-C18:0ACP) → 1-octadecanoyl-sn-glycerol 3-phosphate + acyl carrier protein in the cytosol. glycerol-3-phosphate acyltransferase (C18:0) (EC 2.3.1.15), encoded by DH49_RS12860 and DH49_RS13490. MetaNetX MNXR82926.
- 1-octadecanoyl-sn-glycerol 3-phosphate + Octadecanoyl-ACP (n-C18:0ACP) → acyl carrier protein + 1,2-dioctadecanoyl-sn-glycerol 3-phosphate in the cytosol. 1-octadecanoyl-sn-glycerol 3-phosphate O-acyltransferase (n-C18:0) (EC 2.3.1.51), encoded by DH49_RS15250. MetaNetX MNXR81586.
- Water + 1,2-dioctadecanoyl-sn-glycerol 3-phosphate → 1,2-Diacyl-sn-glycerol (dioctadecanoyl, n-C18:0) + hydrogenphosphate in the cytosol. Phosphatidate phosphatase (n-C18:0) (EC 3.1.3.4), no gene assigned. MetaNetX MNXR94236.
- 1,2-Diacyl-sn-glycerol (dioctadecanoyl, n-C18:0) + ATP → ADP + proton + 1,2-dioctadecanoyl-sn-glycerol 3-phosphate in the cytosol. diacylglycerol kinase (n-C18:0) (EC 2.7.1.107), encoded by DH49_RS0103930. MetaNetX MNXR94183.
- 1-octadecanoyl-sn-glycerol 3-phosphate + Water → Glycerol 3-phosphate + proton + octadecanoate (n-C18:0) in the cytosol. Lysophospholipase L1 (2-acylglycerophosphotidate, n-C18:0) (EC 3.1.1.5), encoded by DH49_RS15425 or DH49_RS13225. MetaNetX MNXR69336.
- Glycerol 3-phosphate + cis-octadec-11-enoyl-[acyl-carrier protein] (n-C18:1) → 1-octadec-11-enoyl-sn-glycerol 3-phosphate + acyl carrier protein in the cytosol. glycerol-3-phosphate acyltransferase (C18:1) (EC 2.3.1.15), encoded by DH49_RS13490 and DH49_RS12860. MetaNetX MNXR82928.
- 1-octadec-11-enoyl-sn-glycerol 3-phosphate + cis-octadec-11-enoyl-[acyl-carrier protein] (n-C18:1) → acyl carrier protein + 1,2-dioctadec-11-enoyl-sn-glycerol 3-phosphate in the cytosol. 1-octadec-7-enoyl-sn-glycerol 3-phosphate O-acyltransferase (n-C18:1) (EC 2.3.1.51), encoded by DH49_RS15250. MetaNetX MNXR81588.
- CTP + proton + 1,2-dioctadec-11-enoyl-sn-glycerol 3-phosphate → CDP-1,2-dioctadec-11-enoylglycerol + Diphosphate in the cytosol. CDP-diacylglycerol synthetase (n-C18:1) (EC 2.7.7.41), encoded by DH49_RS13025. MetaNetX MNXR68654.
- CDP-1,2-dioctadec-11-enoylglycerol + Glycerol 3-phosphate → CMP + proton + Phosphatidylglycerophosphate (dioctadec-11-enoyl, n-C18:1) in the cytosol. Phosphatidylglycerol synthase (n-C18:1) (EC 2.7.8.5), encoded by DH49_RS13135. MetaNetX MNXR69699.
- 1-octadec-11-enoyl-sn-glycerol 3-phosphate + Water → Glycerol 3-phosphate + proton + octadecenoate (n-C18:1) in the cytosol. Lysophospholipase L1 (2-acylglycerophosphotidate, n-C18:1) (EC 3.1.1.5), encoded by DH49_RS15425 or DH49_RS13225. MetaNetX MNXR69337.
- fa4coa,Anteiso-C15:0 CoA Anteisopentadecanoyl-CoA + Glycerol 3-phosphate + proton → 1-anteisopentadecanoyl-sn-glycerol 3-phosphate (12-methyl-tetradecanoyl, anteiso-C15) + Coenzyme A in the cytosol. anteisopentadecanoyl-glycerol-3-phosphate O-acyltransferase (EC 2.3.1.15), encoded by DH49_RS13490 and DH49_RS12860. MetaNetX MNXR28666.
- 1-anteisopentadecanoyl-sn-glycerol 3-phosphate (12-methyl-tetradecanoyl, anteiso-C15) + fa4coa,Anteiso-C15:0 CoA Anteisopentadecanoyl-CoA → Coenzyme A + proton + 1,2-dianteisopentadecanoyl-sn-glycerol 3-phosphate (12-methyl-tetradecanoyl, anteiso-C15) in the cytosol. anteisopentadecanoyl-1-acylglycerol-3-phosphate O-acyltransferase (EC 2.3.1.51), encoded by DH49_RS15250. MetaNetX MNXR28675.
- CTP + proton + 1,2-dianteisopentadecanoyl-sn-glycerol 3-phosphate (12-methyl-tetradecanoyl, anteiso-C15) → CDP-1,2-dianteisopentadecanoylglycerol (12-methyl-tetradecanoyl, anteiso-C15) + Diphosphate in the cytosol. anteisopentadecanoyl-phosphatidate cytidylyltransferase (EC 2.7.7.41), encoded by DH49_RS13025. MetaNetX MNXR80505.
- CDP-1,2-dianteisopentadecanoylglycerol (12-methyl-tetradecanoyl, anteiso-C15) + Glycerol 3-phosphate → CMP + proton + Phosphatidylglycerophosphate (12-methyl-tetradecanoyl, anteiso-C15) in the cytosol. anteisopentadecanoyl-CDPdiacylglycerolsn-glycerol-3-phosphate 3-phosphatidyltransferase (EC 2.7.8.5), encoded by DH49_RS13135. MetaNetX MNXR28720.
- fa12coa,Anteiso-C17:0 CoA Anteisoheptadecanoyl-CoA + Glycerol 3-phosphate → 1-anteisoheptadecanoyl-sn-glycerol 3-phosphate (14-methyl-hexadecanoyl, anteiso-C17) + Coenzyme A in the cytosol. anteisoheptadecanoyl-glycerol-3-phosphate O-acyltransferase (EC 2.3.1.15), encoded by DH49_RS13490 and DH49_RS12860. MetaNetX MNXR28663.
- 1-anteisoheptadecanoyl-sn-glycerol 3-phosphate (14-methyl-hexadecanoyl, anteiso-C17) + fa12coa,Anteiso-C17:0 CoA Anteisoheptadecanoyl-CoA → Coenzyme A + 1,2-dianteisoheptadecanoyl-sn-glycerol 3-phosphate (14-methyl-hexadecanoyl, anteiso-C17) in the cytosol. anteisoheptadecanoyl-1-acylglycerol-3-phosphate O-acyltransferase (EC 2.3.1.51), encoded by DH49_RS15250. MetaNetX MNXR28671.
- CTP + proton + 1,2-dianteisoheptadecanoyl-sn-glycerol 3-phosphate (14-methyl-hexadecanoyl, anteiso-C17) → CDP-1,2-dianteisoheptadecanoylglycerol (14-methyl-hexadecanoyl, anteiso-C17) + Diphosphate in the cytosol. anteisoheptadecanoyl-phosphatidate cytidylyltransferase (EC 2.7.7.41), encoded by DH49_RS13025. MetaNetX MNXR80502.
- CDP-1,2-dianteisoheptadecanoylglycerol (14-methyl-hexadecanoyl, anteiso-C17) + Glycerol 3-phosphate → CMP + proton + Phosphatidylglycerophosphate (14-methyl-hexadecanoyl, anteiso-C17) in the cytosol. anteisoheptadecanoyl-CDPdiacylglycerolsn-glycerol-3-phosphate 3-phosphatidyltransferase (EC 2.7.8.5), encoded by DH49_RS13135. MetaNetX MNXR28717.
- Water + Phosphatidylglycerophosphate (14-methyl-hexadecanoyl, anteiso-C17) → Phosphatidylglycerol (14-methyl-hexadecanoyl, anteiso-C17) + hydrogenphosphate in the cytosol. anteisoheptadecanoyl-Phosphatidylglycerophosphate phosphohydrolase (EC 3.1.3.27), no gene assigned. MetaNetX MNXR28723.
- CDP-1,2-dianteisoheptadecanoylglycerol (14-methyl-hexadecanoyl, anteiso-C17) + L-serine → CMP + proton + Phosphatidylserine (14-methyl-hexadecanoyl, anteiso-C17) in the cytosol. anteisoheptadecanoyl-CDPdiacylglycerol-serine O-phosphatidyltransferase (EC 2.7.8.8), no gene assigned. MetaNetX MNXR28684.
- proton + Phosphatidylserine (14-methyl-hexadecanoyl, anteiso-C17) → Carbon dioxide + Phosphatidylethanolamine (14-methyl-hexadecanoyl, anteiso-C17) in the cytosol. anteisoheptadecanoyl-phosphatidylserine decarboxylase (EC 4.1.1.65), no gene assigned. MetaNetX MNXR28690.
- Water + 1,2-dianteisoheptadecanoyl-sn-glycerol 3-phosphate (14-methyl-hexadecanoyl, anteiso-C17) → 1,2-Dianteisoheptadecanoyl-sn-glycerol + hydrogenphosphate in the cytosol. anteisoheptadecanoyl-phosphatidic acid phosphatase (EC 3.1.3.4), no gene assigned. MetaNetX MNXR28696.
- 1,2-Dianteisoheptadecanoyl-sn-glycerol + UDPglucose ⇌ proton + Monoglucosyl-1,2 dianteisoheptadecanoylglycerol + UDP in the cytosol. anteisoheptadecanoyl-UDP-glucosyltransferase (monoglucosyl), encoded by DH49_RS11835. MetaNetX MNXR80529.
- Monoglucosyl-1,2 dianteisoheptadecanoylglycerol + UDPglucose ⇌ Diglucosyl-1,2 dianteisoheptadecanoylglycerol + proton + UDP in the cytosol. anteisoheptadecanoyl-UDP-glucosyltransferase (diglucosyl), encoded by DH49_RS11835. MetaNetX MNXR80520.
- 1,2-Dianteisoheptadecanoyl-sn-glycerol + ATP → ADP + proton + 1,2-dianteisoheptadecanoyl-sn-glycerol 3-phosphate (14-methyl-hexadecanoyl, anteiso-C17) in the cytosol. anteisoheptadecanoyl-Diacylglycerol kinase (EC 2.7.1.107), encoded by DH49_RS0103930. MetaNetX MNXR28711.
- Glycerol 3-phosphate + proton + fa1coa,Iso-C14:0 CoA Isotetradecanoyl-CoA → 1-isotetradecanoyl-sn-glycerol 3-phosphate (12-methyl-tridecanoyl, iso-C14) + Coenzyme A in the cytosol. isotetradecanoyl-glycerol-3-phosphate O-acyltransferase (EC 2.3.1.15), encoded by DH49_RS13490 and DH49_RS12860. MetaNetX MNXR28664.
- 1-isotetradecanoyl-sn-glycerol 3-phosphate (12-methyl-tridecanoyl, iso-C14) + fa1coa,Iso-C14:0 CoA Isotetradecanoyl-CoA → Coenzyme A + proton + 1,2-diisotetradecanoyl-sn-glycerol 3-phosphate (12-methyl-tridecanoyl, iso-C14) in the cytosol. isotetradecanoyl-1-acylglycerol-3-phosphate O-acyltransferase (EC 2.3.1.51), encoded by DH49_RS15250. MetaNetX MNXR28673.
- CTP + proton + 1,2-diisotetradecanoyl-sn-glycerol 3-phosphate (12-methyl-tridecanoyl, iso-C14) → CDP-1,2-diisotetradecanoylglycerol (12-methyl-tridecanoyl, iso-C14) + Diphosphate in the cytosol. isotetradecanoyl-phosphatidate cytidylyltransferase (EC 2.7.7.41), encoded by DH49_RS13025. MetaNetX MNXR80503.

Subsystem: Glycerophospholipid metabolism